1950664.0 (lanl/friendlyNets): Pyruvate metabolism
Organism: Bacteroidales bacterium UBA5918
7 reactions and 9 genes.
The model file names no subsystems; reactions are grouped by the subsystem or pathway that their identifiers have in BiGG, VMH, KEGG or MetaCyc, so a group may be only a fragment of its pathway.

1. phosphate:oxaloacetate carboxy-lyase (adding phosphate;phosphoenolpyruvate-forming) (rxn00251_c0), EC 4.1.1.31
   Phosphate + Oxaloacetate + H+ <=> H2O + CO2 + Phosphoenolpyruvate  (cytosol)
   Genes: MDA3823635.1

2. (R)-Lactate:NAD+ oxidoreductase (rxn00500_c0), EC 1.1.1.28
   D-Lactate + NAD <=> NADH + Pyruvate + H+  (cytosol)
   Genes: MDA3821130.1

3. (S)-Lactate:ferricytochrome-c 2-oxidoreductase (rxn00145_c0), EC 1.1.2.3
   2 Cytochrome c3+ + L-Lactate <=> 2 Cytochrome c2+ + Pyruvate + 2 H+  (cytosol)
   Genes: MDA3822719.1

4. ATP:pyruvate,phosphate phosphotransferase (rxn00151_c0), EC 2.7.9.1
   ATP + Phosphate + Pyruvate => PPi + AMP + Phosphoenolpyruvate + 2 H+  (cytosol)
   Genes: MDA3822862.1 or MDA3823841.1

5. (S)-lactaldehyde:NAD+ oxidoreductase (rxn01053_c0), EC 1.2.1.-, 1.2.1.21, 1.2.1.22
   L-Lactaldehyde + H2O + NAD <=> NADH + 2 H+ + L-Lactate  (cytosol)
   Genes: MDA3821123.1

6. (S)-Malate:NADP+ oxidoreductase(oxaloacetate-decarboxylating) (rxn00161_c0), EC 1.1.1.40
   NADP + L-Malate => NADPH + CO2 + Pyruvate  (cytosol)
   Genes: MDA3822297.1

7. Acetyl-CoA:formate C-acetyltransferase (rxn00157_c0), EC 2.3.1.54
   Acetyl-CoA + Formate => CoA + Pyruvate  (cytosol)
   Genes: MDA3822853.1 or MDA3822154.1